One subsystem of Path2Models BMID000000140483, a genome-scale metabolic model of Yersinia pseudotuberculosis serotype IB (strain PB1/+): 10 reactions and 13 genes.
The model assigns no subsystems; reactions are grouped by the KEGG pathway of their KEGG reaction, so a group may be only a fragment of its pathway. Arrows are two-way because the pipeline did not curate directions.

- H2O + 4-ammoniobutanal + NAD(+) <-> 2 H(+) + NADH(2-) + 4-aminobutanoate in the intracellular. 4-aminobutanal:NAD+ 1-oxidoreductase (EC 1.2.1.-, 1.2.1.19, 1.2.1.3), encoded by YPTS_2271.
- CoA + 3-oxopropanoate + NAD(+) <-> NADH(2-) + CO(2) + acetyl-CoA(4-) in the intracellular. 3-Oxopropanoate:NAD+ oxidoreductase (decarboxylating, CoA-acetylating) (EC 1.2.1.-, 1.2.1.18, 1.2.1.27), encoded by YPTS_1126 or MetaCyc_GHIH_1234_MONOMER.
- CO(2) + acetyl-CoA(4-) + NADPH <-> CoA + 3-oxopropanoate + NADP(+) in the intracellular. 3-Oxopropanoate:NADP+ oxidoreductase (decarboxylating, CoA-acetylating) (EC 1.2.1.-, 1.2.1.18), encoded by YPTS_1126.
- 3-oxopropanoate + L-glutamate <-> beta-alanine zwitterion + 2-oxoglutarate in the intracellular. beta-alanine:2-oxoglutarate aminotransferase (EC 2.6.1.19, 2.6.1.55), encoded by YPTS_2916 or MetaCyc_GHIH_3048_MONOMER.
- H(+) + diphosphate(3-) + AMP + (R)-pantothenate <-> beta-alanine zwitterion + ATP + (R)-pantoate in the intracellular. (R)-Pantoate:beta-alanine ligase (AMP-forming) (EC 6.3.2.1), encoded by YPTS_0760 or MetaCyc_GHIH_864_MONOMER.
- H(+) + L-aspartate(1-) <-> CO(2) + beta-alanine zwitterion in the intracellular. L-aspartate 1-carboxy-lyase (beta-alanine-forming) (EC 4.1.1.11, 4.1.1.15), encoded by YPTS_0759 or MetaCyc_GHIH_863_MONOMER.
- H2O + 3-ammoniopropanal + NAD(+) <-> 2 H(+) + NADH(2-) + beta-alanine zwitterion in the intracellular. 3-aminopropanal:NAD+ oxidoreductase (EC 1.2.1.-, 1.2.1.19, 1.2.1.3, 1.2.1.5, 1.2.1.8), encoded by YPTS_2271.
- 3-oxopropanoate + L-alanine zwitterion <-> beta-alanine zwitterion + pyruvate in the intracellular. L-Alanine:3-oxopropanoate aminotransferase (EC 2.6.1.18), encoded by YPTS_2916.
- H(+) + 5'-S-methyl-5'-thioadenosine + spermine(4+) <-> spermidine(3+) + S-adenosylmethioninaminium in the intracellular. S-adenosylmethioninamine:spermidine 3-aminopropyltransferase (EC 2.5.1.16, 2.5.1.22), encoded by YPTS_0751 or MetaCyc_GHIH_855_MONOMER.
- H2O + acryloyl-CoA(4-) <-> 3-hydroxypropanoyl-CoA(4-) in the intracellular. 3-Hydroxypropionyl-CoA hydro-lyase (EC 4.2.1.116, 4.2.1.17), encoded by YPTS_0283 or YPTS_2733.

Subsystem: beta-Alanine metabolism